Glutathione metabolism in Bacteroides faecis
Subsystem of 674529.279 (emmamglass/ProbioticsAndWomensHealth), a genome-scale metabolic model of Bacteroides faecis. It holds 5 reactions and 15 genes.
The model file names no subsystems; reactions are grouped by the subsystem or pathway that their identifiers have in BiGG, VMH, KEGG or MetaCyc, so a group may be only a fragment of its pathway.
Identifiers like chv:CHELV3228_0530 are KEGG genes, often of other species, which seem to stand in for this genome's matching genes.

- R-S-Cysteinylglycine + H2O ⇌ Glycine + R-S-Alanine in the cytosol. Cytosol Aminopeptidase (EC 3.4.11.1, 3.4.11.2, 3.4.11.23), encoded by chv:CHELV3228_0530 or selt:BCS37_04265 or nco:AAW31_09975 or cha:CHAB381_0810 or bth:BT_1615 or asx:CDL62_03600 or cpaf:C6V80_02305 or tav:G4V39_07670 or bth:BT_4045.
- Cys-Gly + H2O ⇌ L-Cysteine + Glycine in the cytosol. L-cysteinylglycine dipeptidase (EC 3.4.11.1, 3.4.11.2, 3.4.11.23), encoded by chv:CHELV3228_0530 or selt:BCS37_04265 or nco:AAW31_09975 or cha:CHAB381_0810 or bth:BT_1615 or asx:CDL62_03600 or cpaf:C6V80_02305 or tav:G4V39_07670 or bth:BT_4045.
- NADP + Isocitrate → NADPH + CO2 + 2-Oxoglutarate in the cytosol. Isocitrate Dehydrogenase (Nadp+) (EC 1.1.1.42), encoded by bth:BT_2071.
- H2O2 + 2 GSH → 2 H2O + Oxidized glutathione in the cytosol. GLUTATHIONE PEROXIDASE 6 (EC 1.11.1.9), encoded by btho:Btheta7330_04289 or lpy:FIV34_09010 or apm:HIMB5_00006620 or hdn:Hden_1961.
- NADPH + H+ + Oxidized glutathione ⇌ NADP + 2 GSH in the cytosol. Glutathione Reductase (Nadph) (EC 1.6.4.2, 1.8.1.7), encoded by llm:llmg_2331.